One subsystem of AGORA2 Treponema denticola ATCC 35404, a genome-scale metabolic model of Treponema denticola ATCC 35404, version 2.01: 4 reactions and 6 genes.

1. UTP-Glucose-1-Phosphate Uridylyltransferase, EC 2.7.7.9
   D-Glucose 1-phosphate + H+ + UTP ⇌ Diphosphate + UDPglucose  (cytosol)

2. UDPglucose 4-Epimerase, EC 5.1.3.2
   UDPglucose ⇌ UDP-D-galactose(2-)  (cytosol)
   Genes: HMPREF9721_RS02685 or HMPREF9721_RS01155

3. b-galactosidase, EC 3.2.1.23
   H2O + Lactose → D-Galactose + D-glucose  (cytosol)
   Genes: HMPREF9721_RS02565

4. Galactokinase, EC 2.7.1.6
   ATP + D-Galactose → ADP + D-galactopyranose 1-phosphate + H+  (cytosol)
   Genes: HMPREF9721_RS09420 or HMPREF9721_RS04510 or HMPREF9721_RS04895

Genes: HMPREF9721_RS09420, HMPREF9721_RS04510, HMPREF9721_RS04895, HMPREF9721_RS02565, HMPREF9721_RS02685, HMPREF9721_RS01155

Subsystem: Galactose metabolism